bin39.fa_assembly.RAST.mdl (vicru93/Community-scale-metabolic-modelling-in-AD): Phenylalanine, tyrosine and tryptophan biosynthesis
Organism: an organism or community that the file does not name
12 reactions and 19 genes.
The model file names no subsystems; reactions are grouped by the subsystem or pathway that their identifiers have in BiGG, VMH, KEGG or MetaCyc, so a group may be only a fragment of its pathway.

1. L-arogenate:NADP+ oxidoreductase (rxn00526_c0), EC 1.3.1.78, 1.3.1.79
   NADP + Pretyrosine → NADPH + CO2 + L-Tyrosine  (cytosol)
   Genes: bin39.fa_assembly.RAST.CDS.1723 and bin39.fa_assembly.RAST.CDS.1723_mRNA

2. Shikimate:NADP+ 3-oxidoreductase (rxn01740_c0), EC 1.1.1.25, 1.1.1.282
   NADP + Shikimate ⇌ NADPH + H+ + 3-Dehydroshikimate  (cytosol)
   Genes: bin39.fa_assembly.RAST.CDS.2723 and bin39.fa_assembly.RAST.CDS.2723_mRNA

3. Phosphoenolpyruvate:D-erythrose-4-phosphate C-(1-carboxyvinyl)transferase (phosphate hydrolysing, 2-carboxy-2-oxoethyl-forming) (rxn01332_c0), EC 2.5.1.54, 4.1.2.15
   H2O + Phosphoenolpyruvate + D-Erythrose4-phosphate → Phosphate + DAHP  (cytosol)
   Genes: bin39.fa_assembly.RAST.CDS.383 and bin39.fa_assembly.RAST.CDS.383_mRNA

4. 2-Dehydro-3-deoxy-D-arabino-heptonate 7-phosphate phosphate-lyase (cyclyzing) (rxn02212_c0), EC 4.2.3.4
   DAHP → Phosphate + 5-Dehydroquinate  (cytosol)
   Genes: bin39.fa_assembly.RAST.CDS.1724 and bin39.fa_assembly.RAST.CDS.1724_mRNA

5. 3-Dehydroquinate hydro-lyase (rxn02213_c0), EC 4.2.1.10
   5-Dehydroquinate → H2O + 3-Dehydroshikimate  (cytosol)
   Genes: bin39.fa_assembly.RAST.CDS.2724_mRNA and bin39.fa_assembly.RAST.CDS.2724

6. L-arogenate:NAD+ oxidoreductase (rxn00525_c0), EC 1.3.1.43, 1.3.1.79
   NAD + Pretyrosine → NADH + CO2 + L-Tyrosine  (cytosol)
   Genes: bin39.fa_assembly.RAST.CDS.1723 and bin39.fa_assembly.RAST.CDS.1723_mRNA

7. ATP:shikimate 3-phosphotransferase (rxn01739_c0), EC 2.7.1.71
   ATP + Shikimate → ADP + H+ + 3-phosphoshikimate  (cytosol)

8. Phosphoenolpyruvate:3-phosphoshikimate 5-O-(1-carboxyvinyl)-transferase (rxn02476_c0), EC 2.5.1.19
   Phosphoenolpyruvate + 3-phosphoshikimate ⇌ Phosphate + 5-O--1-Carboxyvinyl-3-phosphoshikimate  (cytosol)
   Genes: bin39.fa_assembly.RAST.CDS.1725_mRNA and bin39.fa_assembly.RAST.CDS.1725

9. 5-O-(1-Carboxyvinyl)-3-phosphoshikimate phosphate-lyase (chorismate-forming) (rxn01255_c0), EC 4.2.3.5
   5-O--1-Carboxyvinyl-3-phosphoshikimate → Phosphate + Chorismate  (cytosol)
   Genes: bin39.fa_assembly.RAST.CDS.2721_mRNA and bin39.fa_assembly.RAST.CDS.1726_mRNA and bin39.fa_assembly.RAST.CDS.1726 and bin39.fa_assembly.RAST.CDS.2721

10. Chorismate pyruvatemutase (rxn01256_c0), EC 5.4.99.5
   Chorismate → Prephenate  (cytosol)
   Genes: (bin39.fa_assembly.RAST.CDS.2722 and bin39.fa_assembly.RAST.CDS.1758 and bin39.fa_assembly.RAST.CDS.1758_mRNA) or bin39.fa_assembly.RAST.CDS.2722

11. Prephenate:NAD+ oxidoreductase(decarboxylating) (rxn01268_c0), EC 1.3.1.12
   NAD + Prephenate → NADH + CO2 + p-hydroxyphenylpyruvate  (cytosol)
   Genes: bin39.fa_assembly.RAST.CDS.1725_mRNA and bin39.fa_assembly.RAST.CDS.1725

12. prephenate hydro-lyase (decarboxylating; phenylpyruvate-forming) (rxn01000_c0), EC 4.2.1.51, 4.2.1.91
   H+ + Prephenate → H2O + CO2 + Phenylpyruvate  (cytosol)
   Genes: (bin39.fa_assembly.RAST.CDS.2722 and bin39.fa_assembly.RAST.CDS.1758 and bin39.fa_assembly.RAST.CDS.1758_mRNA) or bin39.fa_assembly.RAST.CDS.2722

Genes: bin39.fa_assembly.RAST.CDS.1723, bin39.fa_assembly.RAST.CDS.1723_mRNA, bin39.fa_assembly.RAST.CDS.1725_mRNA, bin39.fa_assembly.RAST.CDS.1725, bin39.fa_assembly.RAST.CDS.1724, bin39.fa_assembly.RAST.CDS.1724_mRNA, bin39.fa_assembly.RAST.CDS.2722, bin39.fa_assembly.RAST.CDS.1758, bin39.fa_assembly.RAST.CDS.1758_mRNA, bin39.fa_assembly.RAST.CDS.2723, bin39.fa_assembly.RAST.CDS.2723_mRNA, bin39.fa_assembly.RAST.CDS.2721_mRNA, bin39.fa_assembly.RAST.CDS.1726_mRNA, bin39.fa_assembly.RAST.CDS.1726, bin39.fa_assembly.RAST.CDS.2721, bin39.fa_assembly.RAST.CDS.2724_mRNA, bin39.fa_assembly.RAST.CDS.2724, bin39.fa_assembly.RAST.CDS.383, bin39.fa_assembly.RAST.CDS.383_mRNA